GCA_000156175.1 (dienerlab/2026_strain_course): adenosine deoxyribonucleotides de novo biosynthesis
Organism: an organism or community that the file does not name
17 reactions and 2 genes.

1. ATP:2'-deoxy-5-hydroxymethylcytidine-5'-diphosphate phosphotransferase (rxn00107_c0), EC 2.7.4.6
   ATP + 2'-Deoxy-5-hydroxymethylcytidine-5'-diphosphate ⇌ ADP + 2'-Deoxy-5-hydroxymethylcytidine-5'-triphosphate  (cytosol)

2. ATP:UDP phosphotransferase (rxn00117_c0), EC 2.7.4.6
   ATP + UDP ⇌ ADP + UTP  (cytosol)

3. ATP:GDP phosphotransferase (rxn00237_c0), EC 2.7.4.6
   ATP + GDP ⇌ ADP + GTP  (cytosol)

4. ATP:nucleoside-diphosphate phosphotransferase (rxn00238_c0), EC 2.7.4.6
   ATP + NDP ⇌ ADP + NTP  (cytosol)

5. ATP:CDP phosphotransferase (rxn00409_c0), EC 2.7.4.6
   ATP + CDP ⇌ ADP + CTP  (cytosol)

6. ATP:IDP phosphotransferase (rxn00515_c0), EC 2.7.4.6
   ATP + IDP ⇌ ADP + ITP  (cytosol)

7. ATP:dTDP phosphotransferase (rxn01512_c0), EC 2.7.4.6
   ATP + dTDP ⇌ ADP + TTP  (cytosol)

8. ATP:dIDP phosphotransferase (rxn02517_c0), EC 2.7.4.6
   ATP + dIDP ⇌ ADP + dITP  (cytosol)

9. ATP:dADP phosphotransferase (rxn00839_c0), EC 2.7.4.6
   ATP + dADP ⇌ ADP + dATP  (cytosol)

10. ATP:dGDP phosphotransferase (rxn01353_c0), EC 2.7.4.6
   ATP + dGDP ⇌ ADP + dGTP  (cytosol)

11. ATP:dCDP phosphotransferase (rxn01673_c0), EC 2.7.4.6
   ATP + dCDP ⇌ ADP + dCTP  (cytosol)

12. ATP:dUDP phosphotransferase (rxn01678_c0), EC 2.7.4.6
   ATP + dUDP ⇌ ADP + dUTP  (cytosol)

13. 2'-Deoxyadenosine 5'-diphosphate:oxidized-thioredoxin 2'-oxidoreductase (rxn05231_c0), EC 1.17.4.1
   ADP + trdrd → H2O + dADP + trdox  (cytosol)
   Genes: GG692711_1_143 and GG692711_1_144

14. 2'-Deoxyribonucleoside diphosphate:oxidized-thioredoxin 2'-oxidoreductase (rxn06641_c0), EC 1.17.4.1
   H2O + trdox + 2'-Deoxyribonucleoside diphosphate ⇌ trdrd + Ribonucleoside diphosphate  (cytosol)
   Genes: GG692711_1_143 and GG692711_1_144

15. 2'-Deoxyguanosine 5'-diphosphate:oxidized-thioredoxin 2'-oxidoreductase (rxn05233_c0), EC 1.17.4.1
   GDP + trdrd → H2O + dGDP + trdox  (cytosol)
   Genes: GG692711_1_143 and GG692711_1_144

16. 2'-Deoxyuridine 5'-diphosphate:oxidized-thioredoxin 2'-oxidoreductase (rxn06075_c0), EC 1.17.4.1
   UDP + trdrd → H2O + dUDP + trdox  (cytosol)
   Genes: GG692711_1_143 and GG692711_1_144

17. 2'-Deoxycytidine diphosphate:oxidized-thioredoxin 2'-oxidoreductase (rxn06076_c0), EC 1.17.4.1
   CDP + trdrd → H2O + dCDP + trdox  (cytosol)
   Genes: GG692711_1_143 and GG692711_1_144